AGORA2 Escherichia coli DEC4A: Vitamin A metabolism
Organism: Escherichia coli DEC4A
4 reactions and 8 genes.

- NAD+ + All-trans-Retinol <=> H+ + NADH + All-trans-Retinal in the cytosol. Retinol Dehydrogenase (All-Trans) (EC 1.1.1.1, 1.1.1.105), encoded by BD60_RS23370 or BD60_RS05390 or BD60_RS16965 or BD60_RS01895.
- All-trans-Retinol <=> 11-cis-retinol in the cytosol. Retinol Isomerase (11-Cis) (EC 5.2.1.7), encoded by WP_001216325.1.
- Palmitoyl-CoA (n-C16:0CoA) + 11-cis-retinol <=> 11-Cis-Retinyl-Palmitate + CoA in the cytosol. Long-Chain-Alcohol O-Fatty-Acyltransferase (EC 2.3.1.75, 2.3.1.76, 2.3.1.135), encoded by WP_000582946.1 or BD60_RS11370 or WP_000086716.1.
- Acyl coenzyme A + All-trans-Retinol <=> Retinyl Ester + CoA + H+ in the cytosol. Acyl-CoA:retinol O-acyltransferase, encoded by WP_000582946.1 or BD60_RS11370 or WP_000086716.1.